Oxidative Phosphorylation in Homo sapiens (part 3 of 3)
Subsystem of Recon3_3 (opencobra/COBRA.papers), a genome-scale metabolic model of Homo sapiens. It holds 9 reactions and 100 genes.
The model file names no subsystems; reactions are grouped by the subsystem or pathway that their identifiers have in BiGG, VMH, KEGG or MetaCyc, so a group may be only a fragment of its pathway.

- Oxygen [mitochondrion] + 8 H+ [mitochondrion] + 4 Ferrocytochrome C [mitochondrion] => 2 H2O [mitochondrion] + 4 Ferricytochrome C [mitochondrion] + 4 H+ [mitochondrial intermembrane space]. CYOOm2i, encoded by (UQCRC1 and UQCRH and MT-CYB and UQCR11 and UQCR10 and UQCRC2 and CYC1 and UQCRFS1 and UQCRQ and UQCRB and COX6A1 and COX7A2 and COX6B1 and COX7C and COX4I1 and COX7B and COX5B and COX6A2 and COX6C and COX7B2 and COX8A and COX5A and COX8C) or (UQCRC1 and UQCRH and UQCR10 and UQCR11 and MT-CYB and UQCRC2 and UQCRFS1 and CYC1 and UQCRQ and UQCRB and COX6A1 and COX7A2 and COX6B1 and COX7C and COX4I1 and COX7B and COX5B and COX6A2 and COX6C and COX7B2 and COX8A and COX5A and COX8C).